A KEGG organism pathway
Organism: Acinetobacter sp. TTH0-4 (Prokaryotes > Bacteria > other Gammaproteobacteria > Acinetobacter)
Projected from a reference pathway through KEGG orthologs, so not all of it need apply to this organism.
Only part of this genome's gene assignments is listed here.

Genes
* AMQ28_04935: DNA ligase [K01972; EC 6.5.1.2]
* AMQ28_05235: DNA polymerase I [K02335; EC 2.7.7.7]
* AMQ28_05970: ATP-dependent DNA helicase PcrA [K03657; EC 5.6.2.4]
* AMQ28_08805: excinuclease ABC subunit A [K03701]
* AMQ28_02865: excinuclease ABC subunit B [K03702]
* uvrC (AMQ28_09275): excinuclease ABC subunit C [K03703]
* AMQ28_14040: transcription-repair coupling factor [K03723; EC 5.6.2.4]

The pathway described above: Nucleotide excision repair - Acinetobacter sp. TTH0-4
KEGG pathway att03420
Class: Genetic Information Processing > Replication and repair
